Glyoxylate Metabolism in an organism or community that the file does not name
Subsystem of P1_C10 (Mvgnu/glyclact), a genome-scale metabolic model of an organism or community that the file does not name. It holds 4 reactions and 4 genes.
The model file names no subsystems; reactions are grouped by the subsystem or pathway that their identifiers have in BiGG, VMH, KEGG or MetaCyc, so a group may be only a fragment of its pathway.

1. Dehydroglycine Hydratase (DHGLYH)
   Dehydroglycine + H2O + H+ => Glyoxylate + Ammonium  (cytosol)
   Genes: none (spontaneous)

2. Glycolate dehydrogenase (NAD) (GLYCLTDx), EC 1.1.1.26, 1.1.1.29, 1.1.1.79
   Glyoxylate + H+ + Nicotinamide adenine dinucleotide - reduced => Glycolate + Nicotinamide adenine dinucleotide  (cytosol)
   Genes: NLLLEJLF_01228 or NLLLEJLF_02667

3. Glycolate dehydrogenase (NADP) (GLYCLTDy), EC 1.1.1.79
   Glyoxylate + H+ + Nicotinamide adenine dinucleotide phosphate - reduced => Glycolate + Nicotinamide adenine dinucleotide phosphate  (cytosol)
   Genes: NLLLEJLF_01228 or NLLLEJLF_02667

4. Glycerate kinase (GLYCK), EC 2.7.1.31
   ATP + (R)-Glycerate => 3-Phospho-D-glycerate + ADP + H+  (cytosol)
   Genes: NLLLEJLF_03338 or NLLLEJLF_03540

Genes: NLLLEJLF_03338, NLLLEJLF_03540, NLLLEJLF_01228, NLLLEJLF_02667